Path2Models BMID000000142790: Benzoate degradation
Organism: Enterococcus faecium NRRL B-2354
3 reactions and 3 genes.
The model assigns no subsystems; reactions are grouped by the KEGG pathway of their KEGG reaction, so a group may be only a fragment of its pathway. Arrows are two-way because the pipeline did not curate directions.

1. 4-Carboxymuconolactone carboxy-lyase (MNXR228_i), EC 4.1.1.44
   H(+) + 2-(carboxylatomethyl)-5-oxo-2,5-dihydro-2-furoate(2-) <-> CO(2) + 5-oxo-4,5-dihydro-2-furylacetate  (intracellular)
   Genes: M7W_1151
   KEGG R03470

2. acetaldehyde:NAD+ oxidoreductase (CoA-acetylating) (MNXR353_i), EC 1.2.1.10
   H(+) + NADH(2-) + acetyl-CoA(4-) <-> CoA + acetaldehyde + NAD(+)  (intracellular)
   Genes: M7W_427
   KEGG R00228

3. R03966 (MNXR59574_i), EC 5.3.2.-, 5.3.2.6
   (3E)-2-oxohex-3-enedioate <-> (3E)-2-oxohex-3-enedioate  (intracellular)
   Genes: M7W_1466
   KEGG R03966